One subsystem of output_orthofinder_from_IAI1 (PaulineGHG/aucomana), a genome-scale metabolic model of an organism or community that the file does not name: 3 reactions and 3 genes.

reaction | equation | compartment | EC | gene rule | PMID
periplasmic heme chaperone | an oxidized unknown electron carrier [cytosol] + H+ [cytosol] + protoheme [cytosol] + a CcmCDE complex [cytosol] => a heme(III)-bound CcmCDE complex [extracellular] + a reduced unknown one electron carrier [cytosol] | several | - | SF2281 | -
heme lyase, CcmH subunit | a CcmH protein with an internal disulfide bridge + an apo-[c-type cytochrome] with reduced L-cysteine residues => an apo-[c-type cytochrome]--CcmH disulfide | cytosol | - | SF2278 | -
heme lyase, CcmF subunit | a heme(III)-bound CcmE protein + an apo-[c-type cytochrome]--CcmH disulfide => a CcmE-[c-type cytochrome--CcmH disulfide] complex | cytosol | - | SF2280 | -

Genes: SF2281, SF2278, SF2280

Subsystem: cytochrome c biogenesis (system I type)